AGORA2 Treponema denticola ATCC 33521: genome-scale metabolic model of Treponema denticola ATCC 33521 (version 2.01)
AGORA2 reconstructs the metabolism of human-associated microbes: drafts from KBase/ModelSEED refined with the DEMETER pipeline (Heinken et al. 2023, PMID 36658342).

The model has 1129 reactions, 1074 metabolites and 337 genes. Metabolites by compartment: cytosol 800, extracellular space 137, periplasm 137.

Subsystems (reactions, genes):
- Transport, periplasmatic: 276, 0
- Exchange/demand reaction: 147, 102
- Fatty acid synthesis: 110, 5
- Glycerophospholipid metabolism: 106, 11
- Nucleotide interconversion: 44, 22
- Cell wall biosynthesis: 30, 12
- Lipopolysaccharide biosynthesis: 29, 0
- Glycolysis/gluconeogenesis: 27, 19
- Vitamin B12 metabolism: 24, 12
- Peptide metabolism: 18, 3
- Ubiquinone and other terpenoid-quinone biosynthesis: 17, 0
- Pyruvate metabolism: 15, 10
- Citric acid cycle: 15, 5
- Terpenoid backbone biosynthesis: 14, 8
- Glycine, serine, alanine, and threonine metabolism: 13, 12
- Purine synthesis: 12, 10
- Pyrimidine synthesis: 12, 12
- Folate metabolism: 12, 6
- Purine catabolism: 11, 6
- Pyrimidine catabolism: 11, 5
- NAD metabolism: 11, 10
- Starch and sucrose metabolism: 10, 5
- Pentose phosphate pathway: 10, 7
- Arginine and proline metabolism: 9, 6
- Butanoate metabolism: 8, 0
- Aminosugar metabolism: 8, 7
- Phenylalanine metabolism: 8, 8
- CoA synthesis: 7, 4
- Methionine and cysteine metabolism: 7, 7
- Glutamate metabolism: 7, 4
- Cholesterol metabolism: 7, 2
- Lysine metabolism: 5, 1
- Glyoxylate and dicarboxylate metabolism: 5, 5
- Valine, leucine, and isoleucine metabolism: 5, 1
- Reactions with no subsystem: 5, 0
- Propanoate metabolism: 4, 4
- Nucleotide salvage pathway: 4, 3
- Alanine and aspartate metabolism: 4, 2
- Glutathione metabolism: 4, 3
- Heme synthesis: 4, 0
- Urea cycle: 4, 1
- Galactose metabolism: 4, 6
- Histidine metabolism: 4, 4
- Vitamin B6 metabolism: 3, 4
- Beta-alanine metabolism: 3, 1
- Transport, extracellular: 3, 0
- Vitamin B2 metabolism: 3, 3
- Plant polysaccharide degradation: 3, 1
- Thiamine metabolism: 3, 3
- Fatty acid oxidation: 2, 2
- Nitrogen metabolism: 2, 0
- Nucleotide sugar metabolism: 2, 2
- tRNA Charging: 2, 1
- Fructose and mannose metabolism: 2, 2
- Oxidative phosphorylation: 2, 0
- Phosphonate and phosphinate metabolism: 1, 1
- Biotin metabolism: 1, 3
- Pentose and glucuronate interconversions: 1, 1
- Miscellaneous: 1, 0
- Lipoate metabolism: 1, 2
- Selenoamino acid metabolism: 1, 1
- Drug metabolism: 1, 0
- ROS detoxification: 1, 2
- Others: 1, 1
- Sulfur metabolism: 1, 1
- Tryptophan metabolism: 1, 1
- Unassigned: 1, 1